Inositol phosphate metabolism in Saccharomyces cerevisiae S288C
Subsystem of Model Exported from COBRA Toolbox (hongzhonglu/yeast_GEM_multi_omics_analysis), a genome-scale metabolic model of Saccharomyces cerevisiae S288C. It holds 89 reactions and 11 genes.

reaction | equation | compartment | EC | gene rule | PMID
4PP-IP5 depyrophosphorylation to IP6 | 4-diphospho-1D-myo-inositol pentakisphosphate + H2O -> H+ + myo-inositol hexakisphosphate + phosphate | cytoplasm | - | VIP1 or DDP1 | -
5-diphosphoinositol-1,2,3,4,6-pentakisphosphate diphosphohydrolase | 5-diphospho-1D-myo-inositol pentakisphosphate + H2O -> H+ + myo-inositol hexakisphosphate + phosphate | cytoplasm | - | DDP1 | -
6PP-IP5 depyrophosphorylation to IP6 | 6-diphospho-1D-myo-inositol pentakisphosphate + H2O -> H+ + myo-inositol hexakisphosphate + phosphate | cytoplasm | - | VIP1 or DDP1 | -
diphosphoinositol-1,3,4,6-tetrakisphosphate diphosphohydrolase | 5,6-bis(diphospho)-1D-myo-inositol tetrakisphosphate + 3 H2O -> 3 H+ + myo-inositol 1,3,4,5,6-pentakisphosphate + 3 phosphate | cytoplasm | - | DDP1 | -
myo-inositol-1-phosphate synthase | D-glucose 6-phosphate -> 1D-myo-inositol 1-phosphate | cytoplasm | - | INO1 | -
myo-inositol 1-phosphatase | 1D-myo-inositol 1-phosphate + H2O -> myo-inositol + phosphate | cytoplasm | - | INM2 or INM1 | -
PI synthase (1-16:1, 2-16:1), ER membrane | CDP-diacylglycerol (1-16:1, 2-16:1) + myo-inositol -> 2 H+ + CMP + 1-phosphatidyl-1D-myo-inositol (1-16:1, 2-16:1) | cytoplasm | - | PIS1 | -
PI synthase (1-16:1, 2-18:1), ER membrane | CDP-diacylglycerol (1-16:1, 2-18:1) + myo-inositol -> 2 H+ + CMP + 1-phosphatidyl-1D-myo-inositol (1-16:1, 2-18:1) | cytoplasm | - | PIS1 | -
PI synthase (1-18:1, 2-18:1), ER membrane | CDP-diacylglycerol (1-18:1, 2-18:1) + myo-inositol -> 2 H+ + CMP + 1-phosphatidyl-1D-myo-inositol (1-18:1, 2-18:1) | cytoplasm | - | PIS1 | -
PI 4,5-P2 phospholipase C (1-16:0, 2-16:1), cytoplasm | H2O + 1-phosphatidyl-1D-myo-inositol 4,5-bisphosphate (1-16:0, 2-16:1) -> 6 H+ + diglyceride (1-16:0, 2-16:1) + 1D-myo-inositol 1,4,5-trisphosphate | cytoplasm | - | PLC1 | -
PI 4,5-P2 phospholipase C (1-16:1, 2-16:1), cytoplasm | H2O + 1-phosphatidyl-1D-myo-inositol 4,5-bisphosphate (1-16:1, 2-16:1) -> 6 H+ + 1D-myo-inositol 1,4,5-trisphosphate + diglyceride (1-16:1, 2-16:1) | cytoplasm | - | PLC1 | -
PI 4,5-P2 phospholipase C (1-18:0, 2-16:1), cytoplasm | H2O + 1-phosphatidyl-1D-myo-inositol 4,5-bisphosphate (1-18:0, 2-16:1) -> 6 H+ + 1D-myo-inositol 1,4,5-trisphosphate + diglyceride (1-18:0, 2-16:1) | cytoplasm | - | PLC1 | -
PI 4,5-P2 phospholipase C (1-18:1, 2-16:1), cytoplasm | H2O + 1-phosphatidyl-1D-myo-inositol 4,5-bisphosphate (1-18:1, 2-16:1) -> 6 H+ + 1D-myo-inositol 1,4,5-trisphosphate + diglyceride (1-18:1, 2-16:1) | cytoplasm | - | PLC1 | -
PI 4,5-P2 phospholipase C (1-16:0, 2-18:1), cytoplasm | H2O + 1-phosphatidyl-1D-myo-inositol 4,5-bisphosphate (1-16:0, 2-18:1) -> 6 H+ + 1D-myo-inositol 1,4,5-trisphosphate + diglyceride (1-16:0, 2-18:1) | cytoplasm | - | PLC1 | -
PI 4,5-P2 phospholipase C (1-16:1, 2-18:1), cytoplasm | H2O + 1-phosphatidyl-1D-myo-inositol 4,5-bisphosphate (1-16:1, 2-18:1) -> 6 H+ + 1D-myo-inositol 1,4,5-trisphosphate + diglyceride (1-16:1, 2-18:1) | cytoplasm | - | PLC1 | -
PI 4,5-P2 phospholipase C (1-18:0, 2-18:1), cytoplasm | H2O + 1-phosphatidyl-1D-myo-inositol 4,5-bisphosphate (1-18:0, 2-18:1) -> 6 H+ + 1D-myo-inositol 1,4,5-trisphosphate + diglyceride (1-18:0, 2-18:1) | cytoplasm | - | PLC1 | -
PI 4,5-P2 phospholipase C (1-18:1, 2-18:1), cytoplasm | H2O + 1-phosphatidyl-1D-myo-inositol 4,5-bisphosphate (1-18:1, 2-18:1) -> 6 H+ + 1D-myo-inositol 1,4,5-trisphosphate + diglyceride (1-18:1, 2-18:1) | cytoplasm | - | PLC1 | -
PI 4,5-P2 phospholipase C (1-16:0, 2-16:1), nucleus | H2O + 1-phosphatidyl-1D-myo-inositol 4,5-bisphosphate (1-16:0, 2-16:1) -> 1D-myo-inositol 1,4,5-trisphosphate + 6 H+ + diglyceride (1-16:0, 2-16:1) | cytoplasm | - | PLC1 | -
PI 4,5-P2 phospholipase C (1-16:1, 2-16:1), nucleus | H2O + 1-phosphatidyl-1D-myo-inositol 4,5-bisphosphate (1-16:1, 2-16:1) -> 1D-myo-inositol 1,4,5-trisphosphate + 6 H+ + diglyceride (1-16:1, 2-16:1) | cytoplasm | - | PLC1 | -
PI 4,5-P2 phospholipase C (1-18:0, 2-16:1), nucleus | H2O + 1-phosphatidyl-1D-myo-inositol 4,5-bisphosphate (1-18:0, 2-16:1) -> 1D-myo-inositol 1,4,5-trisphosphate + 6 H+ + diglyceride (1-18:0, 2-16:1) | cytoplasm | - | PLC1 | -
PI 4,5-P2 phospholipase C (1-18:1, 2-16:1), nucleus | H2O + 1-phosphatidyl-1D-myo-inositol 4,5-bisphosphate (1-18:1, 2-16:1) -> 1D-myo-inositol 1,4,5-trisphosphate + 6 H+ + diglyceride (1-18:1, 2-16:1) | cytoplasm | - | PLC1 | -
PI 4,5-P2 phospholipase C (1-16:0, 2-18:1), nucleus | H2O + 1-phosphatidyl-1D-myo-inositol 4,5-bisphosphate (1-16:0, 2-18:1) -> 1D-myo-inositol 1,4,5-trisphosphate + 6 H+ + diglyceride (1-16:0, 2-18:1) | cytoplasm | - | PLC1 | -
PI 4,5-P2 phospholipase C (1-16:1, 2-18:1), nucleus | H2O + 1-phosphatidyl-1D-myo-inositol 4,5-bisphosphate (1-16:1, 2-18:1) -> 1D-myo-inositol 1,4,5-trisphosphate + 6 H+ + diglyceride (1-16:1, 2-18:1) | cytoplasm | - | PLC1 | -
PI 4,5-P2 phospholipase C (1-18:0, 2-18:1), nucleus | H2O + 1-phosphatidyl-1D-myo-inositol 4,5-bisphosphate (1-18:0, 2-18:1) -> 1D-myo-inositol 1,4,5-trisphosphate + 6 H+ + diglyceride (1-18:0, 2-18:1) | cytoplasm | - | PLC1 | -
PI 4,5-P2 phospholipase C (1-18:1, 2-18:1), nucleus | H2O + 1-phosphatidyl-1D-myo-inositol 4,5-bisphosphate (1-18:1, 2-18:1) -> 1D-myo-inositol 1,4,5-trisphosphate + 6 H+ + diglyceride (1-18:1, 2-18:1) | cytoplasm | - | PLC1 | -
PI 3,5-P2 phosphatase (1-16:0, 2-16:1), cell envelope | H2O + 1-phosphatidyl-1D-myo-inositol 3,5-bisphosphate (1-16:0, 2-16:1) -> 2 H+ + 1-phosphatidyl-1D-myo-inositol 3-phosphate (1-16:0, 2-16:1) + phosphate | cytoplasm | - | INP52 or INP53 | -
PI 3-P phosphatase (1-16:0, 2-16:1), cell envelope | H2O + 1-phosphatidyl-1D-myo-inositol 3-phosphate (1-16:0, 2-16:1) -> 2 H+ + 1-phosphatidyl-1D-myo-inositol (1-16:0, 2-16:1) + phosphate | cytoplasm | - | INP52 or INP53 | -
PI 3,5-P2 phosphatase (1-16:1, 2-16:1), cell envelope | H2O + 1-phosphatidyl-1D-myo-inositol 3,5-bisphosphate (1-16:1, 2-16:1) -> 2 H+ + phosphate + 1-phosphatidyl-1D-myo-inositol 3-phosphate (1-16:1, 2-16:1) | cytoplasm | - | INP52 or INP53 | -
PI 3-P phosphatase (1-16:1, 2-16:1), cell envelope | H2O + 1-phosphatidyl-1D-myo-inositol 3-phosphate (1-16:1, 2-16:1) -> 2 H+ + 1-phosphatidyl-1D-myo-inositol (1-16:1, 2-16:1) + phosphate | cytoplasm | - | INP52 or INP53 | -
PI 3,5-P2 phosphatase (1-18:0, 2-16:1), cell envelope | H2O + 1-phosphatidyl-1D-myo-inositol 3,5-bisphosphate (1-18:0, 2-16:1) -> 2 H+ + phosphate + 1-phosphatidyl-1D-myo-inositol 3-phosphate (1-18:0, 2-16:1) | cytoplasm | - | INP52 or INP53 | -
PI 3-P phosphatase (1-18:0, 2-16:1), cell envelope | H2O + 1-phosphatidyl-1D-myo-inositol 3-phosphate (1-18:0, 2-16:1) -> 2 H+ + 1-phosphatidyl-1D-myo-inositol (1-18:0, 2-16:1) + phosphate | cytoplasm | - | INP52 or INP53 | -
PI 3,5-P2 phosphatase (1-18:1, 2-16:1), cell envelope | H2O + 1-phosphatidyl-1D-myo-inositol 3,5-bisphosphate (1-18:1, 2-16:1) -> 2 H+ + phosphate + 1-phosphatidyl-1D-myo-inositol 3-phosphate (1-18:1, 2-16:1) | cytoplasm | - | INP52 or INP53 | -
PI 3-P phosphatase (1-18:1, 2-16:1), cell envelope | H2O + 1-phosphatidyl-1D-myo-inositol 3-phosphate (1-18:1, 2-16:1) -> 2 H+ + 1-phosphatidyl-1D-myo-inositol (1-18:1, 2-16:1) + phosphate | cytoplasm | - | INP52 or INP53 | -
PI 3,5-P2 phosphatase (1-16:0, 2-18:1), cell envelope | H2O + 1-phosphatidyl-1D-myo-inositol 3,5-bisphosphate (1-16:0, 2-18:1) -> 2 H+ + phosphate + 1-phosphatidyl-1D-myo-inositol 3-phosphate (1-16:0, 2-18:1) | cytoplasm | - | INP52 or INP53 | -
PI 3-P phosphatase (1-16:0, 2-18:1), cell envelope | H2O + 1-phosphatidyl-1D-myo-inositol 3-phosphate (1-16:0, 2-18:1) -> 2 H+ + 1-phosphatidyl-1D-myo-inositol (1-16:0, 2-18:1) + phosphate | cytoplasm | - | INP52 or INP53 | -
PI 3,5-P2 phosphatase (1-16:1, 2-18:1), cell envelope | H2O + 1-phosphatidyl-1D-myo-inositol 3,5-bisphosphate (1-16:1, 2-18:1) -> 2 H+ + phosphate + 1-phosphatidyl-1D-myo-inositol 3-phosphate (1-16:1, 2-18:1) | cytoplasm | - | INP52 or INP53 | -
PI 3-P phosphatase (1-16:1, 2-18:1), cell envelope | H2O + 1-phosphatidyl-1D-myo-inositol 3-phosphate (1-16:1, 2-18:1) -> 2 H+ + 1-phosphatidyl-1D-myo-inositol (1-16:1, 2-18:1) + phosphate | cytoplasm | - | INP52 or INP53 | -
PI 3,5-P2 phosphatase (1-18:0, 2-18:1), cell envelope | H2O + 1-phosphatidyl-1D-myo-inositol 3,5-bisphosphate (1-18:0, 2-18:1) -> 2 H+ + phosphate + 1-phosphatidyl-1D-myo-inositol 3-phosphate (1-18:0, 2-18:1) | cytoplasm | - | INP52 or INP53 | -
PI 3-P phosphatase (1-18:0, 2-18:1), cell envelope | H2O + 1-phosphatidyl-1D-myo-inositol 3-phosphate (1-18:0, 2-18:1) -> 2 H+ + 1-phosphatidyl-1D-myo-inositol (1-18:0, 2-18:1) + phosphate | cytoplasm | - | INP52 or INP53 | -
PI 3,5-P2 phosphatase (1-18:1, 2-18:1), cell envelope | H2O + 1-phosphatidyl-1D-myo-inositol 3,5-bisphosphate (1-18:1, 2-18:1) -> 2 H+ + phosphate + 1-phosphatidyl-1D-myo-inositol 3-phosphate (1-18:1, 2-18:1) | cytoplasm | - | INP52 or INP53 | -
PI 3-P phosphatase (1-18:1, 2-18:1), cell envelope | H2O + 1-phosphatidyl-1D-myo-inositol 3-phosphate (1-18:1, 2-18:1) -> 2 H+ + 1-phosphatidyl-1D-myo-inositol (1-18:1, 2-18:1) + phosphate | cytoplasm | - | INP52 or INP53 | -
PI 3,5-P2 phosphatase (1-16:0, 2-16:1), cytoplasm | H2O + 1-phosphatidyl-1D-myo-inositol 3,5-bisphosphate (1-16:0, 2-16:1) -> 2 H+ + phosphate + 1-phosphatidyl-1D-myo-inositol 3-phosphate (1-16:0, 2-16:1) | cytoplasm | - | INP52 or INP53 | -
PI 3-P phosphatase (1-16:0, 2-16:1), cytoplasm | H2O + 1-phosphatidyl-1D-myo-inositol 3-phosphate (1-16:0, 2-16:1) -> 2 H+ + phosphate + 1-phosphatidyl-1D-myo-inositol (1-16:0, 2-16:1) | cytoplasm | - | YMR1 or INP52 or INP53 | -
PI 3,5-P2 phosphatase (1-16:1, 2-16:1), cytoplasm | H2O + 1-phosphatidyl-1D-myo-inositol 3,5-bisphosphate (1-16:1, 2-16:1) -> 2 H+ + phosphate + 1-phosphatidyl-1D-myo-inositol 3-phosphate (1-16:1, 2-16:1) | cytoplasm | - | INP52 or INP53 | -
PI 3-P phosphatase (1-16:1, 2-16:1), cytoplasm | H2O + 1-phosphatidyl-1D-myo-inositol 3-phosphate (1-16:1, 2-16:1) -> 2 H+ + phosphate + 1-phosphatidyl-1D-myo-inositol (1-16:1, 2-16:1) | cytoplasm | - | YMR1 or INP52 or INP53 | -
PI 3,5-P2 phosphatase (1-18:0, 2-16:1), cytoplasm | H2O + 1-phosphatidyl-1D-myo-inositol 3,5-bisphosphate (1-18:0, 2-16:1) -> 2 H+ + phosphate + 1-phosphatidyl-1D-myo-inositol 3-phosphate (1-18:0, 2-16:1) | cytoplasm | - | INP52 or INP53 | -
PI 3-P phosphatase (1-18:0, 2-16:1), cytoplasm | H2O + 1-phosphatidyl-1D-myo-inositol 3-phosphate (1-18:0, 2-16:1) -> 2 H+ + phosphate + 1-phosphatidyl-1D-myo-inositol (1-18:0, 2-16:1) | cytoplasm | - | YMR1 or INP52 or INP53 | -
PI 3,5-P2 phosphatase (1-18:1, 2-16:1), cytoplasm | H2O + 1-phosphatidyl-1D-myo-inositol 3,5-bisphosphate (1-18:1, 2-16:1) -> 2 H+ + phosphate + 1-phosphatidyl-1D-myo-inositol 3-phosphate (1-18:1, 2-16:1) | cytoplasm | - | INP52 or INP53 | -
PI 3-P phosphatase (1-18:1, 2-16:1), cytoplasm | H2O + 1-phosphatidyl-1D-myo-inositol 3-phosphate (1-18:1, 2-16:1) -> 2 H+ + phosphate + 1-phosphatidyl-1D-myo-inositol (1-18:1, 2-16:1) | cytoplasm | - | YMR1 or INP52 or INP53 | -
PI 3,5-P2 phosphatase (1-16:0, 2-18:1), cytoplasm | H2O + 1-phosphatidyl-1D-myo-inositol 3,5-bisphosphate (1-16:0, 2-18:1) -> 2 H+ + phosphate + 1-phosphatidyl-1D-myo-inositol 3-phosphate (1-16:0, 2-18:1) | cytoplasm | - | INP52 or INP53 | -
PI 3-P phosphatase (1-16:0, 2-18:1), cytoplasm | H2O + 1-phosphatidyl-1D-myo-inositol 3-phosphate (1-16:0, 2-18:1) -> 2 H+ + phosphate + 1-phosphatidyl-1D-myo-inositol (1-16:0, 2-18:1) | cytoplasm | - | YMR1 or INP52 or INP53 | -
PI 3,5-P2 phosphatase (1-16:1, 2-18:1), cytoplasm | H2O + 1-phosphatidyl-1D-myo-inositol 3,5-bisphosphate (1-16:1, 2-18:1) -> 2 H+ + phosphate + 1-phosphatidyl-1D-myo-inositol 3-phosphate (1-16:1, 2-18:1) | cytoplasm | - | INP52 or INP53 | -
PI 3-P phosphatase (1-16:1, 2-18:1), cytoplasm | H2O + 1-phosphatidyl-1D-myo-inositol 3-phosphate (1-16:1, 2-18:1) -> 2 H+ + phosphate + 1-phosphatidyl-1D-myo-inositol (1-16:1, 2-18:1) | cytoplasm | - | YMR1 or INP52 or INP53 | -
PI 3,5-P2 phosphatase (1-18:0, 2-18:1), cytoplasm | H2O + 1-phosphatidyl-1D-myo-inositol 3,5-bisphosphate (1-18:0, 2-18:1) -> 2 H+ + phosphate + 1-phosphatidyl-1D-myo-inositol 3-phosphate (1-18:0, 2-18:1) | cytoplasm | - | INP52 or INP53 | -
PI 3-P phosphatase (1-18:0, 2-18:1), cytoplasm | H2O + 1-phosphatidyl-1D-myo-inositol 3-phosphate (1-18:0, 2-18:1) -> 2 H+ + phosphate + 1-phosphatidyl-1D-myo-inositol (1-18:0, 2-18:1) | cytoplasm | - | YMR1 or INP52 or INP53 | -
PI 3,5-P2 phosphatase (1-18:1, 2-18:1), cytoplasm | H2O + 1-phosphatidyl-1D-myo-inositol 3,5-bisphosphate (1-18:1, 2-18:1) -> 2 H+ + phosphate + 1-phosphatidyl-1D-myo-inositol 3-phosphate (1-18:1, 2-18:1) | cytoplasm | - | INP52 or INP53 | -
PI 3-P phosphatase (1-18:1, 2-18:1), cytoplasm | H2O + 1-phosphatidyl-1D-myo-inositol 3-phosphate (1-18:1, 2-18:1) -> 2 H+ + phosphate + 1-phosphatidyl-1D-myo-inositol (1-18:1, 2-18:1) | cytoplasm | - | YMR1 or INP52 or INP53 | -
PI 4,5-P2 phosphatase (1-16:0, 2-16:1), cell envelope | 1-phosphatidyl-1D-myo-inositol 4,5-bisphosphate (1-16:0, 2-16:1) + H2O -> 2 H+ + 1-phosphatidyl-1D-myo-inositol 4-phosphate (1-16:0, 2-16:1) + phosphate | cytoplasm | - | INP51 or INP52 or INP53 | -
PI 4-P phosphatase (1-16:0, 2-16:1), cell envelope | 1-phosphatidyl-1D-myo-inositol 4-phosphate (1-16:0, 2-16:1) + H2O -> 2 H+ + 1-phosphatidyl-1D-myo-inositol (1-16:0, 2-16:1) + phosphate | cytoplasm | - | INP52 or INP53 | -
PI 4,5-P2 phosphatase (1-16:1, 2-16:1), cell envelope | 1-phosphatidyl-1D-myo-inositol 4,5-bisphosphate (1-16:1, 2-16:1) + H2O -> 2 H+ + 1-phosphatidyl-1D-myo-inositol 4-phosphate (1-16:1, 2-16:1) + phosphate | cytoplasm | - | INP51 or INP52 or INP53 | -
PI 4-P phosphatase (1-16:1, 2-16:1), cell envelope | 1-phosphatidyl-1D-myo-inositol 4-phosphate (1-16:1, 2-16:1) + H2O -> 2 H+ + 1-phosphatidyl-1D-myo-inositol (1-16:1, 2-16:1) + phosphate | cytoplasm | - | INP52 or INP53 | -
PI 4,5-P2 phosphatase (1-18:0, 2-16:1), cell envelope | 1-phosphatidyl-1D-myo-inositol 4,5-bisphosphate (1-18:0, 2-16:1) + H2O -> 2 H+ + 1-phosphatidyl-1D-myo-inositol 4-phosphate (1-18:0, 2-16:1) + phosphate | cytoplasm | - | INP51 or INP52 or INP53 | -
PI 4-P phosphatase (1-18:0, 2-16:1), cell envelope | 1-phosphatidyl-1D-myo-inositol 4-phosphate (1-18:0, 2-16:1) + H2O -> 2 H+ + 1-phosphatidyl-1D-myo-inositol (1-18:0, 2-16:1) + phosphate | cytoplasm | - | INP52 or INP53 | -
PI 4,5-P2 phosphatase (1-18:1, 2-16:1), cell envelope | 1-phosphatidyl-1D-myo-inositol 4,5-bisphosphate (1-18:1, 2-16:1) + H2O -> 2 H+ + 1-phosphatidyl-1D-myo-inositol 4-phosphate (1-18:1, 2-16:1) + phosphate | cytoplasm | - | INP51 or INP52 or INP53 | -
PI 4-P phosphatase (1-18:1, 2-16:1), cell envelope | 1-phosphatidyl-1D-myo-inositol 4-phosphate (1-18:1, 2-16:1) + H2O -> 2 H+ + 1-phosphatidyl-1D-myo-inositol (1-18:1, 2-16:1) + phosphate | cytoplasm | - | INP52 or INP53 | -
PI 4,5-P2 phosphatase (1-16:0, 2-18:1), cell envelope | 1-phosphatidyl-1D-myo-inositol 4,5-bisphosphate (1-16:0, 2-18:1) + H2O -> 2 H+ + 1-phosphatidyl-1D-myo-inositol 4-phosphate (1-16:0, 2-18:1) + phosphate | cytoplasm | - | INP51 or INP52 or INP53 | -
PI 4-P phosphatase (1-16:0, 2-18:1), cell envelope | 1-phosphatidyl-1D-myo-inositol 4-phosphate (1-16:0, 2-18:1) + H2O -> 2 H+ + 1-phosphatidyl-1D-myo-inositol (1-16:0, 2-18:1) + phosphate | cytoplasm | - | INP52 or INP53 | -
PI 4,5-P2 phosphatase (1-16:1, 2-18:1), cell envelope | 1-phosphatidyl-1D-myo-inositol 4,5-bisphosphate (1-16:1, 2-18:1) + H2O -> 2 H+ + 1-phosphatidyl-1D-myo-inositol 4-phosphate (1-16:1, 2-18:1) + phosphate | cytoplasm | - | INP51 or INP52 or INP53 | -
PI 4-P phosphatase (1-16:1, 2-18:1), cell envelope | 1-phosphatidyl-1D-myo-inositol 4-phosphate (1-16:1, 2-18:1) + H2O -> 2 H+ + 1-phosphatidyl-1D-myo-inositol (1-16:1, 2-18:1) + phosphate | cytoplasm | - | INP52 or INP53 | -
PI 4,5-P2 phosphatase (1-18:0, 2-18:1), cell envelope | 1-phosphatidyl-1D-myo-inositol 4,5-bisphosphate (1-18:0, 2-18:1) + H2O -> 2 H+ + 1-phosphatidyl-1D-myo-inositol 4-phosphate (1-18:0, 2-18:1) + phosphate | cytoplasm | - | INP51 or INP52 or INP53 | -
PI 4-P phosphatase (1-18:0, 2-18:1), cell envelope | 1-phosphatidyl-1D-myo-inositol 4-phosphate (1-18:0, 2-18:1) + H2O -> 2 H+ + 1-phosphatidyl-1D-myo-inositol (1-18:0, 2-18:1) + phosphate | cytoplasm | - | INP52 or INP53 | -
PI 4,5-P2 phosphatase (1-18:1, 2-18:1), cell envelope | 1-phosphatidyl-1D-myo-inositol 4,5-bisphosphate (1-18:1, 2-18:1) + H2O -> 2 H+ + 1-phosphatidyl-1D-myo-inositol 4-phosphate (1-18:1, 2-18:1) + phosphate | cytoplasm | - | INP51 or INP52 or INP53 | -
PI 4-P phosphatase (1-18:1, 2-18:1), cell envelope | 1-phosphatidyl-1D-myo-inositol 4-phosphate (1-18:1, 2-18:1) + H2O -> 2 H+ + 1-phosphatidyl-1D-myo-inositol (1-18:1, 2-18:1) + phosphate | cytoplasm | - | INP52 or INP53 | -
PI 4,5-P2 phosphatase (1-16:0, 2-16:1), cytoplasm | H2O + 1-phosphatidyl-1D-myo-inositol 4,5-bisphosphate (1-16:0, 2-16:1) -> 2 H+ + phosphate + 1-phosphatidyl-1D-myo-inositol 4-phosphate (1-16:0, 2-16:1) | cytoplasm | - | INP51 or INP52 or INP53 | -
PI 4-P phosphatase (1-16:0, 2-16:1), cytoplasm | H2O + 1-phosphatidyl-1D-myo-inositol 4-phosphate (1-16:0, 2-16:1) -> 2 H+ + phosphate + 1-phosphatidyl-1D-myo-inositol (1-16:0, 2-16:1) | cytoplasm | - | INP52 or INP53 | -
PI 4,5-P2 phosphatase (1-16:1, 2-16:1), cytoplasm | H2O + 1-phosphatidyl-1D-myo-inositol 4,5-bisphosphate (1-16:1, 2-16:1) -> 2 H+ + phosphate + 1-phosphatidyl-1D-myo-inositol 4-phosphate (1-16:1, 2-16:1) | cytoplasm | - | INP51 or INP52 or INP53 | -
PI 4-P phosphatase (1-16:1, 2-16:1), cytoplasm | H2O + 1-phosphatidyl-1D-myo-inositol 4-phosphate (1-16:1, 2-16:1) -> 2 H+ + phosphate + 1-phosphatidyl-1D-myo-inositol (1-16:1, 2-16:1) | cytoplasm | - | INP52 or INP53 | -
PI 4,5-P2 phosphatase (1-18:0, 2-16:1), cytoplasm | H2O + 1-phosphatidyl-1D-myo-inositol 4,5-bisphosphate (1-18:0, 2-16:1) -> 2 H+ + phosphate + 1-phosphatidyl-1D-myo-inositol 4-phosphate (1-18:0, 2-16:1) | cytoplasm | - | INP51 or INP52 or INP53 | -
PI 4-P phosphatase (1-18:0, 2-16:1), cytoplasm | H2O + 1-phosphatidyl-1D-myo-inositol 4-phosphate (1-18:0, 2-16:1) -> 2 H+ + phosphate + 1-phosphatidyl-1D-myo-inositol (1-18:0, 2-16:1) | cytoplasm | - | INP52 or INP53 | -
PI 4,5-P2 phosphatase (1-18:1, 2-16:1), cytoplasm | H2O + 1-phosphatidyl-1D-myo-inositol 4,5-bisphosphate (1-18:1, 2-16:1) -> 2 H+ + phosphate + 1-phosphatidyl-1D-myo-inositol 4-phosphate (1-18:1, 2-16:1) | cytoplasm | - | INP51 or INP52 or INP53 | -
PI 4-P phosphatase (1-18:1, 2-16:1), cytoplasm | H2O + 1-phosphatidyl-1D-myo-inositol 4-phosphate (1-18:1, 2-16:1) -> 2 H+ + phosphate + 1-phosphatidyl-1D-myo-inositol (1-18:1, 2-16:1) | cytoplasm | - | INP52 or INP53 | -
PI 4,5-P2 phosphatase (1-16:0, 2-18:1), cytoplasm | H2O + 1-phosphatidyl-1D-myo-inositol 4,5-bisphosphate (1-16:0, 2-18:1) -> 2 H+ + phosphate + 1-phosphatidyl-1D-myo-inositol 4-phosphate (1-16:0, 2-18:1) | cytoplasm | - | INP51 or INP52 or INP53 | -
PI 4-P phosphatase (1-16:0, 2-18:1), cytoplasm | H2O + 1-phosphatidyl-1D-myo-inositol 4-phosphate (1-16:0, 2-18:1) -> 2 H+ + phosphate + 1-phosphatidyl-1D-myo-inositol (1-16:0, 2-18:1) | cytoplasm | - | INP52 or INP53 | -
PI 4,5-P2 phosphatase (1-16:1, 2-18:1), cytoplasm | H2O + 1-phosphatidyl-1D-myo-inositol 4,5-bisphosphate (1-16:1, 2-18:1) -> 2 H+ + phosphate + 1-phosphatidyl-1D-myo-inositol 4-phosphate (1-16:1, 2-18:1) | cytoplasm | - | INP51 or INP52 or INP53 | -
PI 4-P phosphatase (1-16:1, 2-18:1), cytoplasm | H2O + 1-phosphatidyl-1D-myo-inositol 4-phosphate (1-16:1, 2-18:1) -> 2 H+ + phosphate + 1-phosphatidyl-1D-myo-inositol (1-16:1, 2-18:1) | cytoplasm | - | INP52 or INP53 | -
PI 4,5-P2 phosphatase (1-18:0, 2-18:1), cytoplasm | H2O + 1-phosphatidyl-1D-myo-inositol 4,5-bisphosphate (1-18:0, 2-18:1) -> 2 H+ + phosphate + 1-phosphatidyl-1D-myo-inositol 4-phosphate (1-18:0, 2-18:1) | cytoplasm | - | INP51 or INP52 or INP53 | -
PI 4-P phosphatase (1-18:0, 2-18:1), cytoplasm | H2O + 1-phosphatidyl-1D-myo-inositol 4-phosphate (1-18:0, 2-18:1) -> 2 H+ + phosphate + 1-phosphatidyl-1D-myo-inositol (1-18:0, 2-18:1) | cytoplasm | - | INP52 or INP53 | -
PI 4,5-P2 phosphatase (1-18:1, 2-18:1), cytoplasm | H2O + 1-phosphatidyl-1D-myo-inositol 4,5-bisphosphate (1-18:1, 2-18:1) -> 2 H+ + phosphate + 1-phosphatidyl-1D-myo-inositol 4-phosphate (1-18:1, 2-18:1) | cytoplasm | - | INP51 or INP52 or INP53 | -
PI 4-P phosphatase (1-18:1, 2-18:1), cytoplasm | H2O + 1-phosphatidyl-1D-myo-inositol 4-phosphate (1-18:1, 2-18:1) -> 2 H+ + phosphate + 1-phosphatidyl-1D-myo-inositol (1-18:1, 2-18:1) | cytoplasm | - | INP52 or INP53 | -